Cysteine and methionine metabolism in Saccharomyces cerevisiae S288C
Subsystem of The Consensus Genome-Scale Metabolic Model of Yeast (hongzhonglu/digital_cell_course), a genome-scale metabolic model of Saccharomyces cerevisiae S288C. It holds 27 reactions and 30 genes.

1. 5'-methylthioadenosine phosphorylase, EC 2.4.2.28
   5'-S-methyl-5'-thioadenosine + phosphate => adenine + S-methyl-5-thio-alpha-D-ribose 1-phosphate  (cytoplasm)
   Genes: MEU1 [YLR017W]
   Evidence: PMID 14506228

2. 5-methylthioribose-1-phosphate isomerase
   S-methyl-5-thio-alpha-D-ribose 1-phosphate <=> S-methyl-5-thio-D-ribulose 1-phosphate  (cytoplasm)
   Genes: MRI1 [YPR118W]
   Evidence: PMID 14506228

3. 5-methylthio-5-deoxy-D-ribulose 1-phosphate dehydratase
   S-methyl-5-thio-D-ribulose 1-phosphate => 5-(methylsulfanyl)-2,3-dioxopentyl phosphate + H2O  (cytoplasm)
   Genes: MDE1 [YJR024C]
   Evidence: PMID 14506228
   Note: MetaNetX ID curated (PR #220)

4. 2,3-diketo-5-methylthio-1-phosphopentane degradation reaction, EC 1.13.11.54, 3.1.3.77
   5-(methylsulfanyl)-2,3-dioxopentyl phosphate + 3 H2O => 4-methylthio-2-oxobutanoate + formate + 6 H+ + phosphate  (cytoplasm)
   Genes: UTR4 [YEL038W] and ADI1 [YMR009W]
   Evidence: PMID 14506228

5. 2-keto-4-methylthiobutyrate transamination
   4-methylthio-2-oxobutanoate + L-glutamate => 2-oxoglutarate + L-methionine  (cytoplasm)
   Genes: BAT1 [YHR208W] or BAT2 [YJR148W] or ARO8 [YGL202W] or ARO9 [YHR137W]
   Evidence: PMID 14506228

6. 2-aminobutanoate:2-oxoglutarate aminotransferase, EC 2.6.1.42
   2-oxobutanoate + L-glutamate <=> 2-oxoglutarate + 2-aminobutanoate  (cytoplasm)
   Note: added after the Biolog update (PR #149); 2-aminobutanoate_N Source

7. methionine adenosyltransferase, EC 2.5.1.6
   ATP + H2O + L-methionine => diphosphate + phosphate + S-adenosyl-L-methionine  (cytoplasm)
   Genes: SAM2 [YDR502C] or SAM1 [YLR180W]
   Evidence: PMID 194884

8. diphthine synthase, EC 2.1.1.314
   2-(3-amino-3-carboxypropyl)-L-histidine + S-adenosyl-L-methionine => 2-[3-carboxy-3-(methylammonio)propyl]-L-histidine + H+ + S-adenosyl-L-homocysteine  (cytoplasm)
   Genes: DPH5 [YLR172C]
   Evidence: PMID 1508200

9. adenosylhomocysteinase, EC 3.3.1.1
   H2O + S-adenosyl-L-homocysteine => adenosine + L-homocysteine  (cytoplasm)
   Genes: SAH1 [YER043C]
   Evidence: PMID 15556636

10. 5-methyltetrahydropteroyltriglutamate-homocysteine S-methyltransferase, EC 2.1.1.14
   5-methyltetrahydropteroyltri-L-glutamic acid + L-homocysteine => L-methionine + tetrahydropteroyltri-L-glutamic acid  (cytoplasm)
   Genes: MET6 [YER091C]
   Evidence: PMID 3542720

11. L-methionine:oxidized-thioredoxin S-oxidoreductase, EC 1.8.4.14
   H2O + L-methionine + TRX1 disulphide <=> H+ + TRX1 + L-Methionine S-oxide  (cytoplasm)
   Genes: YKL069W
   Note: added after new annotation (PR #142) | model.S(601,3569) curated (PR #222)

12. N-Acyl-Aliphatic-L-Amino Acid Amidohydrolase, EC 3.5.1.14
   H2O + N(alpha)-acetyl-L-methionine <=> acetate + L-methionine  (cytoplasm)
   Note: added after the Biolog update (PR #149); N(alpha)-acetyl-L-methionine_S Source

13. homocysteine S-methyltransferase, EC 2.1.1.10
   L-homocysteine + S-adenosyl-L-methionine => H+ + L-methionine + S-adenosyl-L-homocysteine  (cytoplasm)
   Genes: MHT1 [YLL062C] or SAM4 [YPL273W]
   Evidence: PMID 11013242

14. methionine synthase, EC 2.1.1.14
   5-methyltetrahydrofolate + L-homocysteine => L-methionine + THF  (cytoplasm)
   Genes: MET6 [YER091C]
   Evidence: PMID 16083849
   Note: model.S(601,584) curated (PR #222)

15. O4-succinyl-L-homoserine:hydrogen sulfide S-(3-amino-3-carboxypropyl)transferase; O-succinyl-L-homoserine succinate-lyase (adding hydrogen sulfide), EC 2.5.1.-, 2.5.1.48
   hydrogen sulfide + O-succinyl-L-homoserine <=> L-homocysteine + succinate  (cytoplasm)
   Genes: STR2 [YJR130C] or HSU1 [YLL058W] or YML082W
   Note: added after the Biolog update (PR #149); rhea:27826;L-methionine_N Source

16. O-succinylhomoserine lyase (L-cysteine), EC 4.4.1.1
   L-cysteine + O-succinyl-L-homoserine <=> H+ + L-cystathionine + succinate  (cytoplasm)
   Genes: HSU1 [YLL058W] or YML082W or CYS3 [YAL012W]
   Evidence: PMID 8511969

17. cystathionine b-lyase, EC 4.4.1.8
   H2O + L-cystathionine => ammonium + L-homocysteine + pyruvate  (cytoplasm)
   Genes: IRC7 [YFR055W] or STR3 [YGL184C]
   Evidence: PMID 10922376

18. cystathionine g-lyase, EC 4.4.1.1
   H2O + L-cystathionine => 2-oxobutanoate + ammonium + L-cysteine  (cytoplasm)
   Genes: CYS3 [YAL012W]
   Evidence: PMID 1577698

19. cystathionine gamma-synthase, EC 2.5.1.48
   L-cysteine + O-acetyl-L-homoserine => acetate + H+ + L-cystathionine  (cytoplasm)
   Genes: STR2 [YJR130C]
   Evidence: PMID 10821189

20. Amino-Acid N-Acetyltransferase
   CoA + H+ + N-acetyl-L-cysteine <=> acetyl-CoA + L-cysteine  (cytoplasm)
   Note: added after the Biolog update (PR #149); bigg:RE2223M;N-acetyl-L-cysteine_S Source

21. homoserine O-trans-acetylase, EC 2.3.1.31
   acetyl-CoA + L-homoserine => CoA + O-acetyl-L-homoserine  (cytoplasm)
   Genes: MET2 [YNL277W]
   Evidence: PMID 16232856

22. serine O-acetyltransferase
   acetyl-CoA + L-serine => CoA + O-acetyl-L-serine  (cytoplasm)
   Genes: ARD1 [YHR013C] and NAT1 [YDL040C] and NAT5 [YOR253W]
   Evidence: PMID 8335636

23. O3-acetyl-L-serine:hydrogen-sulfide 2-amino-2-carboxyethyltransferase; O3-acetyl-L-serine acetate-lyase (adding hydrogen sulfide), EC 2.5.1.47
   O-acetyl-L-serine + hydrogen sulfide <=> acetate + L-cysteine  (mitochondrion)
   Genes: MCY1 [YGR012W]
   Note: added after new annotation (PR #142)

24. O-Succinyl-L-homoserine succinate-lyase (deaminating; 2-oxobutanoate-forming), EC 2.5.1.48
   H2O + O-succinyl-L-homoserine => 2-oxobutanoate + ammonium + H+ + succinate  (cytoplasm)
   Genes: HSU1 [YLL058W] or YML082W
   Note: added after new annotation (PR #142) | rxnDirection curated (PR #227)

25. Iron sulfur cluster assembly protein 2, mitochondrial (Iron sulfur cluster scaffold protein 2)
   S-sulfanyl-[L-cysteine desulfurase] + [disordered-form [Fe-S] cluster scaffold protein] => S-sulfanyl-[cysteine desulfurase]-[disordered-form scaffold protein] complex  (mitochondrion)
   Genes: ISU2 [YOR226C] or ISU1 [YPL135W]
   Note: added after new annotation (PR #142)

26. 3-Sulfino-L-alanine 4-carboxy-lyase, EC 3.13.1.-
   H2O + 3-sulfino-L-alanine => H+ + L-alanine + sulphite  (cytoplasm)
   Note: added after the Biolog update (PR #149); rhea:28278;3-sulfino-L-alanine_S Source | model.S(601,3735) curated (PR #222)

27. L-cysteate bisulfite-lyase (deaminating), EC 4.4.1.25
   H2O + L-cysteate => ammonium + H+ + pyruvate + sulphite  (cytoplasm)
   Note: added after the Biolog update (PR #149); rhea:13441;L-cysteate_S Source | model.S(601,3772) curated (PR #222)